Peptidoglycan biosynthesis in Streptococcus pyogenes
Subsystem of 1314.999 (emmamglass/PATHGENN), a genome-scale metabolic model of Streptococcus pyogenes. It holds 7 reactions and 8 genes.
The model file names no subsystems; reactions are grouped by the subsystem or pathway that their identifiers have in BiGG, VMH, KEGG or MetaCyc, so a group may be only a fragment of its pathway.
Identifiers like spm:spyM18_0440 are KEGG genes, often of other species, which seem to stand in for this genome's matching genes.

1. Udp-N-Acetylmuramoyl-L-Alanyl-D-Glutamate:L-Lysine Gamma-Ligase (Adp-Forming) (rxn02009_c), EC 6.3.2.7
   L-Lysine + UDP-N-acetylmuramoyl-L-alanyl-D-glutamate + ATP => UDP-N-acetylmuramoyl-L-alanyl-D-glutamyl-L-lysine + ADP + Phosphate + H+  (cytosol)
   Genes: spm:spyM18_0440

2. Udp-N-Acetylmuramoyl-L-Alanyl-D-Glutamyl-L-Lysine:Alanyl-D-Alanine Ligase (Adp-Forming) (rxn03140_c), EC 6.3.2.10
   UDP-N-acetylmuramoyl-L-alanyl-D-glutamyl-L-lysine + ATP + Ala-Ala <=> UDP-N-acetylmuramoyl-L-alanyl-D-glutamyl-L-lysyl-D-alanyl-D-alanine + ADP + Phosphate + H+  (cytosol)
   Genes: slac:SKTS_14590 or spyo:STAB901_06050 or halk:CUU95_12670

3. Undecaprenyl-diphosphate phosphohydrolase (rxn03901_c), EC 3.6.1.27
   Bactoprenyl diphosphate + H2O => Phosphate + 2 H+ + Undecaprenylphosphate  (cytosol)
   Genes: spy:SPy_0374 or spy:SPy_0280

4. Udpmurac(Oyl-L-Ala-D-Gamma-Glu-L-Lys-D-Ala-D-Ala):Undecaprenyl-Phosphate Phospho-N-Acetylmuramoyl-Pentapeptide-Transferase (rxn03903_c), EC 2.7.8.13
   UDPMurAc(oyl-L-Ala-D-gamma-Glu-L-Lys-D-Ala-D-Ala) + Undecaprenylphosphate <=> MurAc(oyl-L-Ala-D-gamma-Glu-L-Lys-D-Ala-D-Ala)-diphospho- undecaprenol + UMP  (cytosol)
   Genes: soz:Spy49_1290c

5. Udp-N-Acetylmuramoyl-L-Alanyl-Gamma-D-Glutamyl-Meso-2,6-Diaminopimeloyl-D-Alanyl-D-Alanine:Undecaprenyl-Phosphate Phospho-N-Acetylmuramoyl-Pentapeptide-Transferase (rxn03904_c), EC 2.7.8.13
   Undecaprenylphosphate + UDP-N-acetylmuramoyl-L-alanyl-D-glutamyl-6-carboxy-L-lysyl-D-alanyl- D-alanine <=> UMP + Undecaprenyl-diphospho-N-acetylmuramoyl-L-alanyl-D-glutamyl-meso-2-6-diaminopimeloyl-D-alanyl-D-alanine  (cytosol)
   Genes: soz:Spy49_1290c

6. Udp-N-Acetyl-D-Glucosamine:Undecaprenyl-Diphospho-N-Acetylmuramoyl-L-Alanyl-Gamma-D-Glutamyl-Meso-2,6-Diaminopimeloyl-D-Alanyl-D-Alanine 4-Beta-N-Acetylglucosaminlytransferase (rxn03408_c), EC 2.4.1.227
   Undecaprenyl-diphospho-N-acetylmuramoyl-L-alanyl-D-glutamyl-meso-2-6-diaminopimeloyl-D-alanyl-D-alanine + UDP-N-acetylglucosamine <=> Undecaprenyl-diphospho-N-acetylmuramoyl--N-acetylglucosamine-L-ala-D-glu-meso-2-6-diaminopimeloyl-D-ala-D-ala + UDP  (cytosol)
   Genes: spy:SPy_1524

7. Udp-N-Acetyl-D-Glucosamine:N-Acetyl-Alpha-D-Muramyl(Oyl-L-Ala-Gamma-D-Glu-L-Lys-D-Ala-D-Ala)-Diphosphoundecaprenol 4-Beta-N-Acetylglucosaminlytransferase (rxn03933_c), EC 2.4.1.227
   MurAc(oyl-L-Ala-D-gamma-Glu-L-Lys-D-Ala-D-Ala)-diphospho- undecaprenol + UDP-N-acetylglucosamine <=> Undecaprenyl-diphospho-N-acetylmuramoyl-(N-acetylglucosamine)-L-alanyl-gamma-D-glutamyl-L-lysyl-D-alanyl-D-alanine + UDP  (cytosol)
   Genes: spy:SPy_1524